SRR9220324.asm1 (Gibbons-Lab/2021_microbiome_course_data): Folate biosynthesis
Organism: an organism or community that the file does not name
5 reactions and 3 genes.
The model file names no subsystems; reactions are grouped by the subsystem or pathway that their identifiers have in BiGG, VMH, KEGG or MetaCyc, so a group may be only a fragment of its pathway.

1. Dihydrofolate:NAD+ oxidoreductase, EC 1.5.1.3
   Folate + H+ + NADH => 7,8-Dihydrofolate + NAD+  (cytosol)
   Genes: k141_245_457

2. Dihydroneopterin aldolase
   Dihydroneopterin => 2 Amino 4 hydroxy 6 hydroxymethyl 7 8 dihydropteridine + Glycolaldehyde  (cytosol)
   Genes: k141_285_13

3. Dihydropteroate synthase
   2 Amino 4 hydroxy 6 hydroxymethyl 7 8 dihydropteridine + 4-Aminobenzoate => Dihydropteroate + H2O  (cytosol)
   Genes: k141_285_12

4. 5,6,7,8-Tetrahydrofolate:NAD+ oxidoreductase, EC 1.5.1.3
   Folate + 2 H+ + 2 NADH => 2 NAD+ + 5,6,7,8-Tetrahydrofolate  (cytosol)
   Genes: k141_245_457

5. 5,6,7,8-Tetrahydrofolate:NADP+ oxidoreductase, EC 1.5.1.3
   Folate + 2 H+ + 2 NADPH => 2 NADP+ + 5,6,7,8-Tetrahydrofolate  (cytosol)
   Genes: k141_245_457